Path2Models BMID000000142463: Pyruvate metabolism
Organism: Wolbachia endosymbiont of Drosophila simulans wHa
14 reactions and 16 genes.
The model assigns no subsystems; reactions are grouped by the KEGG pathway of their KEGG reaction, so a group may be only a fragment of its pathway. Arrows are two-way because the pipeline did not curate directions.

reaction | equation | compartment | EC | gene rule | PMID
Succinate:ubiquinone oxidoreductase | succinate(2-) + Ubiquinone <=> Ubiquinol + fumarate(2-) | intracellular | 1.3.5.1 | wHa_03380 or wHa_06170 or wHa_10200 or wHa_10210 | -
(S)-malate hydro-lyase (fumarate-forming) | H2O + fumarate(2-) <=> (S)-malate | intracellular | 4.2.1.2 | wHa_02880 | -
(S)-malate:NAD+ oxidoreductase | H(+) + NADH(2-) + oxaloacetate <=> NAD(+) + (S)-malate | intracellular | 1.1.1.299, 1.1.1.37, 1.1.1.38 | wHa_09390 | -
(S)-Malate:NADP+ oxidoreductase(oxaloacetate-decarboxylating) | CO(2) + pyruvate + NADPH <=> NADP(+) + (S)-malate | intracellular | 1.1.1.38, 1.1.1.39, 1.1.1.40, 4.1.1.3 | wHa_02920 | -
(S)-malate:NAD+ oxidoreductase (decarboxylating) | NAD(+) + (S)-malate <=> NADH(2-) + CO(2) + pyruvate | intracellular | 1.1.1.38, 1.1.1.39, 1.1.1.40, 4.1.1.3 | wHa_02920 | -
pyruvate:thiamin diphosphate acetaldehydetransferase (decarboxylating) | H(+) + H(+) + pyruvate + Thiamine diphosphate <=> CO(2) + 2-Hydroxyethyl-ThPP | intracellular | 1.2.4.1, 2.2.1.6, 4.1.1.1 | wHa_03060 or wHa_04100 or wHa_05270 or wHa_06370 or wHa_09830 | -
R03270 | H(+) + [Dihydrolipoyllysine-residue acetyltransferase] S-acetyldihydrolipoyllysine + Thiamine diphosphate <=> 2-Hydroxyethyl-ThPP + Enzyme N6-(lipoyl)lysine | intracellular | 1.2.4.1 | wHa_03060 or wHa_04100 or wHa_05270 or wHa_06370 or wHa_09830 | -
enzyme N6-(dihydrolipoyl)lysine:NAD+ oxidoreductase | H(+) + NADH(2-) + Enzyme N6-(lipoyl)lysine <=> dihydrolipoylprotein + NAD(+) | intracellular | 1.8.1.4 | wHa_05270 or wHa_06370 or wHa_04330 or wHa_10900 or wHa_03060 or wHa_04100 or wHa_09830 | -
acetyl-CoA:enzyme N6-(dihydrolipoyl)lysine S-acetyltransferase | dihydrolipoylprotein + acetyl-CoA(4-) <=> CoA + [Dihydrolipoyllysine-residue acetyltransferase] S-acetyldihydrolipoyllysine | intracellular | 2.3.1.12 | wHa_09830 or wHa_03060 or wHa_04100 or wHa_05270 or wHa_06370 | -
pyruvate:ferredoxin 2-oxidoreductase (CoA-acetylating) | H(+) + CO(2) + reduced ferredoxin + acetyl-CoA(4-) <=> CoA + oxidized ferredoxin + pyruvate | intracellular | 1.2.7.-, 1.2.7.1 | wHa_03060 or wHa_04100 or wHa_05270 or wHa_06370 or wHa_09830 | -
ATP:pyruvate,phosphate phosphotransferase | pyruvate + ATP + phosphate <=> H(+) + diphosphate(3-) + AMP + phosphoenolpyruvate | intracellular | 2.7.9.1 | wHa_05870 | -
ATP:pyruvate 2-O-phosphotransferase | pyruvate + ATP <=> H(+) + ADP + phosphoenolpyruvate | intracellular | 2.7.1.40 | wHa_09870 | -
Acetyl-CoA:formate C-acetyltransferase | CoA + pyruvate <=> acetyl-CoA(4-) + formate | intracellular | 1.97.1.4, 2.3.1.54 | wHa_03060 or wHa_04100 or wHa_05270 or wHa_06370 or wHa_09830 | -
(S)-malate:NADP+ oxidoreductase | H(+) + oxaloacetate + NADPH <=> NADP(+) + (S)-malate | intracellular | 1.1.1.299, 1.1.1.82 | wHa_09390 | -